102148.0 (lanl/friendlyNets): Reactions with no subsystem (part 2 of 2)
Organism: Solobacterium moorei
181 reactions and 146 genes.

- ATP + CoA + octadecenoate → Octadecenoyl-CoA + PPi + AMP in the cytosol. fatty-acid--CoA ligase (octadecenoate), encoded by WP_118764956.1.
- LACT + H2O ⇌ D-Glucose + Galactose in the cytosol. Lactose galactohydrolase (EC 3.2.1.108, 3.2.1.23), encoded by WP_118764292.1 or WP_259306507.1.
- Maltose + Maltohexaose ⇌ Maltoheptaose + D-Glucose in the cytosol. Amylomaltase (maltohexaose) (EC 2.4.1.25), encoded by WP_118764400.1.
- 1,2-Diacyl-sn-glycerol ditetradec-7-enoyl + ATP → 1,2-ditetradec-7-enoyl-sn-glycerol 3-phosphate + ADP in the cytosol. diacylglycerol kinase (n-C14:1) (EC 2.7.1.107), encoded by WP_118764772.1.
- CTP + 1,2-ditetradec-7-enoyl-sn-glycerol 3-phosphate → CDP-1,2-ditetradec-7-enoylglycerol + PPi + H+ in the cytosol. CDP-diacylglycerol synthetase (n-C14:1) (EC 2.7.7.41), encoded by WP_181978163.1.
- 1,2-Dianteisoheptadecanoyl-sn-glycerol + ATP ⇌ 1,2-dianteisoheptadecanoyl-sn-glycerol 3-phosphate + ADP in the cytosol. anteisoheptadecanoyl-Diacylglycerol kinase (EC 2.7.1.107), encoded by WP_118764772.1.
- CTP + 1,2-dianteisoheptadecanoyl-sn-glycerol 3-phosphate → CDP-1,2-dianteisoheptadecanoylglycerol + PPi + H+ in the cytosol. anteisoheptadecanoyl-phosphatidate cytidylyltransferase (EC 2.7.7.41), encoded by WP_181978163.1.
- Acetyl-CoA + Spermidine → N8-Acetylspermidine + CoA + H+ in the cytosol. Spermidine acetyltransferase (N8) (EC 2.3.1.57), encoded by WP_118764554.1.
- TTP + NAD → dTDP + NADP + H+ in the cytosol. NAD kinase (dTTP) (EC 2.7.1.23), encoded by WP_118764083.1.
- gly-pro-L + H2O → L-Proline + Glycine in the cytosol. methionyl aminopeptidase, encoded by WP_118764012.1 or WP_259306493.1.
- fa4 + ATP + CoA → fa4coa + PPi + AMP in the cytosol. FACOAL150(anteiso) (EC 6.2.1.3), encoded by WP_118764956.1.
- L-Lactate + Ubiquinone-8 → Ubiquinol-8 + Pyruvate in the cytosol. lactate oxidation (EC 1.1.2.3), encoded by WP_118764446.1.
- UTP + Pyruvate → UDP + Phosphoenolpyruvate + H+ in the cytosol. UTP:pyruvate 2-O-phosphotransferase (EC 2.7.1.40), encoded by WP_232424407.1.
- Reducedferredoxin + CO2 + Acetyl-CoA + H+ ⇌ Oxidizedferredoxin + CoA + Pyruvate in the cytosol. pyruvate ferredoxin oxidoreductase (EC 1.2.7.1), encoded by WP_118764567.1.
- Pyruvate + CTP → Phosphoenolpyruvate + H+ + CDP in the cytosol. CTP:pyruvate 2-O-phosphotransferase (EC 2.7.1.40), encoded by WP_232424407.1.
- 1,2-Diisopentadecanoyl-sn-glycerol + ATP ⇌ 1,2-diisopentadecanoyl-sn-glycerol 3-phosphate + ADP in the cytosol. isopentadecanoyl-Diacylglycerol kinase (EC 2.7.1.107), encoded by WP_118764772.1.
- CTP + 1,2-diisopentadecanoyl-sn-glycerol 3-phosphate → PPi + H+ + CDP-1,2-diisopentadecanoylglycerol in the cytosol. isopentadecanoyl-phosphatidate cytidylyltransferase (EC 2.7.7.41), encoded by WP_181978163.1.
- 1,2-Diacyl-sn-glycerol dioctadec-11-enoyl + ATP ⇌ 1,2-dioctadec-11-enoyl-sn-glycerol 3-phosphate + ADP in the cytosol. diacylglycerol kinase (n-C18:1) (EC 2.7.1.107), encoded by WP_118764772.1.
- CTP + 1,2-dioctadec-11-enoyl-sn-glycerol 3-phosphate → PPi + H+ + CDP-1,2-dioctadec-11-enoylglycerol in the cytosol. CDP-diacylglycerol synthetase (n-C18:1) (EC 2.7.7.41), encoded by WP_181978163.1.
- 1,2-Diacyl-sn-glycerol dihexadecanoyl + ATP → 1,2-dihexadecanoyl-sn-glycerol 3-phosphate + ADP in the cytosol. diacylglycerol kinase (n-C16:0) (EC 2.7.1.107), encoded by WP_118764772.1.
- CTP + 1,2-dihexadecanoyl-sn-glycerol 3-phosphate → PPi + H+ + CDP-1,2-dihexadecanoylglycerol in the cytosol. CDP-diacylglycerol synthetase (n-C16:0) (EC 2.7.7.41), encoded by WP_181978163.1.
- H+ + dATP + GMP ⇌ GDP + dADP in the cytosol. guanylate kinase (GMP:dATP), encoded by gmk [WP_028078302.1].
- → RNA transcription in the cytosol. RNA transcription, encoded by (WP_006525797.1 or WP_118764006.1) and WP_118764118.1 and WP_118764932.1 and WP_259306516.1 and RGT18_RS12160 [WP_006525030.1] and (WP_006525797.1 or WP_118764006.1) and WP_006526427.1.
- two linked disacharide pentapeptide and tetrapeptide murein units (uncrosslinked, middle of chain) + H2O ⇌ D-Alanine + two linked disacharide tetrapeptide murein units (uncrosslinked, middle of chain) in the cytosol. murein D,D-carboxypeptidase (murein5p4p) (periplasm) (EC 3.4.16.4), encoded by WP_118764397.1 or WP_006524875.1 or WP_181978139.1 or RGT18_RS13005 [WP_028077485.1] or WP_118765144.1.
- UDP-N-acetylmuramoyl-L-alanyl-D-gamma-glutamyl-meso-2,6-diaminopimelate-D-alanine + H2O ⇌ UDP-N-acetylmuramoyl-L-alanyl-D-gamma-glutamyl-meso-2-6-diaminopimelate + D-Alanine in the cytosol. UDP-N-acetylmuramoyl-L-alanyl-D-gamma-glutamyl-meso-2,6-diaminopimelate-D-alanine L,D-carboxypeptidase, encoded by WP_118765171.1.
- two disacharide linked murein units, pentapeptide crosslinked tetrapeptide (A2pm->D-ala) (middle of chain) + H2O ⇌ D-Alanine + two disacharide linked murein units, tetrapeptide corsslinked tetrapeptide (A2pm->D-ala) (middle of chain) in the cytosol. murein D,D-carboxypeptidase (murein5px4p) (periplasm) (EC 3.4.16.4), encoded by WP_118764397.1 or WP_006524875.1 or WP_181978139.1 or RGT18_RS13005 [WP_028077485.1] or WP_118765144.1.
- 45 ATP + 45 D-Alanine + Prenol-45n teichoic acid → Prenol-45n teichoic acid-alanine substituted + 45 PPi + 45 AMP + 90 H+ in the cytosol. D-alanine-poly(phosphoribitol) ligase (EC 6.1.1.13), no gene assigned.
- 24 ATP + 24 D-Alanine + Stearoyllipoteichoic acid (n=24), linked, unsubstituted → 24 PPi + 24 AMP + 48 H+ + Stearoyllipoteichoic acid (n=24), linked, D-alanine substituted in the cytosol. stearoyl-lipoteichoic acid synthesis (n=24), unlinked, D-alanine substituted, no gene assigned.
- two disacharide linked murein units, tetrapeptide corsslinked tetrapeptide (A2pm->D-ala) (middle of chain) + H2O ⇌ two linked disacharide tetrapeptide murein units (uncrosslinked, middle of chain) in the cytosol. murein D,D-endopeptidase (murein4px4p) (periplasm), encoded by WP_118764397.1 or WP_006524875.1 or WP_181978139.1 or RGT18_RS13005 [WP_028077485.1] or WP_118765144.1.
- 1-tetradec-7-enoyl-sn-glycerol 3-phosphate + H2O → tetradecenoate + 2 H+ + Glycerol-3-phosphate in the cytosol. Lysophospholipase L1 (2-acylglycerophosphotidate, n-C14:1) (periplasm) (EC 3.1.1.5), encoded by WP_118764782.1.
- Ala-Leu + H2O → L-Alanine + L-Leucine in the cytosol. aminopeptidase (EC 3.4.13.18), encoded by WP_118764012.1 or WP_259306493.1.
- fa12 + ATP + CoA → fa12coa + PPi + AMP in the cytosol. FACOAL170(anteiso) (EC 6.2.1.3), encoded by WP_118764956.1.
- → Protein biosynthesis in the cytosol. Protein biosynthesis, encoded by WP_118764007.1 or WP_118764967.1 or rplK [WP_006525781.1] or (WP_118764564.1 and (WP_259306496.1 or WP_118764824.1) and WP_118764085.1 and rpsR [WP_006526812.1] and WP_259306466.1 and rplJ [WP_006525793.1] and rplB [WP_006525007.1] and rpmA [WP_006526413.1] and rplR [WP_006525020.1] and WP_006525606.1 and rpsU [WP_006525429.1] and RGT18_RS12220 [WP_006525017.1] and rplT [WP_006526446.1] and WP_118764681.1 and rpsM [WP_006525028.1] and rpsI [WP_006526831.1] and WP_118764565.1 and rplP [WP_006525011.1] and rpmF [WP_006525411.1] and rpmI [WP_006526445.1] and rpsS [WP_006525008.1] and rpsJ [WP_028077828.1] and WP_259306540.1 and rplM [WP_006526830.1] and rplC [WP_006525004.1] and WP_118764628.1 and WP_118764750.1 and WP_118764883.1 and rplN [WP_006525014.1] and WP_118765150.1 and rpmH [WP_006525253.1] and WP_006525877.1 and WP_118764649.1 and WP_118764223.1 and gatC [WP_028077705.1] and WP_181978106.1 and WP_118764903.1 and WP_118764226.1 and rplS [WP_006525616.1] and WP_118764222.1 and WP_118764724.1 and (rpmG [WP_028078588.1] or rpmG [WP_006525470.1]) and WP_181978114.1 and WP_118764224.1 and WP_118764761.1 and WP_118764762.1 and WP_006525013.1 and rpsP [WP_006525327.1] and rplA [WP_006525782.1] and rplF [WP_006525019.1] and WP_118764920.1 and rpsH [WP_006525018.1] and rpsF [WP_028078264.1] and rpmJ [WP_006525027.1] and rpsG [WP_006526017.1] and WP_118765378.1 and rpsO [WP_028077272.1] and rpsE [WP_006525021.1] and WP_006525031.1 and rpsD [WP_028078297.1] and WP_118764642.1 and rpmE [WP_006526712.1] and WP_040627416.1 and rpsL [WP_028078655.1] and pheS [WP_028077434.1] and WP_006525029.1 and rplV [WP_006525009.1] and WP_118764110.1 and rpmC [WP_006525012.1] and rplU [WP_028078787.1] and WP_118764225.1).
- 2-Demethylmenaquinol 8 + Fumarate ⇌ 2-Demethylmenaquinone 8 + Succinate in the cytosol. fumarate reductase (EC 1.3.99.1), encoded by WP_040628163.1.
- Menaquinol 8 + Fumarate ⇌ Succinate + Menaquinone 8 in the cytosol. fumarate reductase (EC 1.3.99.1), encoded by WP_040628163.1.
- L-Lactate + Menaquinone 8 → Pyruvate + Menaquinol 8 in the cytosol. L-Lactate dehydrogenase (menaquinone) (EC 1.1.2.3), encoded by WP_118764446.1.
- S-Adenosyl-L-methionine + 2-Demethylmenaquinone 8 → S-Adenosyl-homocysteine + H+ + Menaquinone 8 in the cytosol. S-adenosylmethione:2-demethylmenaquinone methyltransferase, no gene assigned.
- 1,2-Diisohexadecanoyl-sn-glycerol + ATP → ADP + 1,2-diisohexadecanoyl-sn-glycerol 3-phosphate in the cytosol. isohexadecanoyl-Diacylglycerol kinase (EC 2.7.1.107), encoded by WP_118764772.1.
- 1,2-diisohexadecanoyl-sn-glycerol 3-phosphate + CTP → CDP-1,2-diisohexadecanoylglycerol + PPi + H+ in the cytosol. isohexadecanoyl-phosphatidate cytidylyltransferase (EC 2.7.7.41), encoded by WP_181978163.1.
- 2-Acyl-sn-glycero-3-phosphoglycerol tetradec-7-enoyl + H2O → H+ + Glycerophosphoglycerol + tetradecenoate in the cytosol. Lysophospholipase L2 (2-acylglycerophosphoglycerol, n-C14:1) (EC 3.1.1.5), encoded by WP_118764782.1.
- 1,2-Diacyl-sn-glycerol dioctadecanoyl + ATP → ADP + 1,2-dioctadecanoyl-sn-glycerol 3-phosphate in the cytosol. diacylglycerol kinase (n-C18:0) (EC 2.7.1.107), encoded by WP_118764772.1.
- 1,2-dioctadecanoyl-sn-glycerol 3-phosphate + CTP → CDP-1,2-dioctadecanoylglycerol + PPi + H+ in the cytosol. CDP-diacylglycerol synthetase (n-C18:0) (EC 2.7.7.41), encoded by WP_181978163.1.
- 1-Deoxy-D-xylulose + ATP → ADP + H+ + 1-deoxy-D-xylulose5-phosphate in the cytosol. 1-Deoxy-D-xylulose kinase (EC 2.7.1.-), encoded by WP_259306467.1.
- H2O + 1,3-Bisphospho-D-glycerate → Phosphate + H+ + 3-Phosphoglycerate in the cytosol. 3-Phospho-D-glyceroyl phosphate phosphohydrolase (EC 3.6.1.7), encoded by WP_118764497.1.
- D-Fructose + ATP → ADP + H+ + D-fructose-6-phosphate in the cytosol. ATP:D-fructose 6-phosphotransferase (EC 2.7.1.1, 2.7.1.4), encoded by WP_118764449.1.
- D-glucose-6-phosphate ⇌ D-fructose-6-phosphate in the cytosol. D-glucose-6-phosphate aldose-ketose-isomerase (EC 5.3.1.9), encoded by RGT18_RS03995 [WP_006525107.1].
- H2O + Arbutin-6P ⇌ D-glucose-6-phosphate + Quinol in the cytosol. Arbutin 6-phosphate glucohydrolase (EC 3.2.1.86), encoded by WP_118764072.1 or WP_118765050.1.
- H2O + Salicin-6P → D-glucose-6-phosphate + Saligenin in the cytosol. 6-phospho-beta-glucosidase, encoded by WP_118764072.1 or WP_118765050.1.
- 1,2-Diisoheptadecanoyl-sn-glycerol + ATP ⇌ 1,2-diisoheptadecanoyl-sn-glycerol 3-phosphate + ADP in the cytosol. isoheptadecanoyl-Diacylglycerol kinase (EC 2.7.1.107), encoded by WP_118764772.1.
- CTP + 1,2-diisoheptadecanoyl-sn-glycerol 3-phosphate → PPi + H+ + CDP-1,2-diisoheptadecanoylglycerol in the cytosol. isoheptadecanoyl-phosphatidate cytidylyltransferase (EC 2.7.7.41), encoded by WP_181978163.1.
- 1,2-Dianteisopentadecanoyl-sn-glycerol + ATP ⇌ ADP + 1,2-dianteisopentadecanoyl-sn-glycerol 3-phosphate in the cytosol. anteisopentadecanoyl-Diacylglycerol kinase (EC 2.7.1.107), encoded by WP_118764772.1.
- 1,2-dianteisopentadecanoyl-sn-glycerol 3-phosphate + CTP → PPi + H+ + CDP-1,2-dianteisopentadecanoylglycerol in the cytosol. anteisopentadecanoyl-phosphatidate cytidylyltransferase (EC 2.7.7.41), encoded by WP_181978163.1.
- 2-Acyl-sn-glycero-3-phosphoethanolamine tetradec-7-enoyl + H2O → H+ + Glycerophosphoethanolamine + tetradecenoate in the cytosol. Lysophospholipase L2 (2-acylglycerophosphoethanolamine, n-C14:1) (EC 3.1.1.5), encoded by WP_118764782.1.
- fa1 + ATP + CoA → fa1coa + PPi + AMP in the cytosol. FACOAL140(ISO) (EC 6.2.1.3), encoded by WP_118764956.1.
- Isopentenyldiphosphate + pendp → PPi + H+ + all-trans-Hexaprenyl diphosphate in the cytosol. PPTT (EC 2.5.1.-, 2.5.1.33), encoded by WP_006525131.1.
- Isopentenyldiphosphate + all-trans-Hexaprenyl diphosphate → all-trans-Heptaprenyl diphosphate + PPi + H+ in the cytosol. trans-hexaprenyltranstransferase (EC 2.5.1.-, 2.5.1.30), encoded by WP_006525131.1.
- Isopentenyldiphosphate + all-trans-Heptaprenyl diphosphate → Farnesylfarnesylgeraniol + PPi + H+ in the cytosol. rxn12008 (EC 2.5.1.-), no gene assigned.
- fa11 + ATP + CoA → fa11coa + PPi + AMP in the cytosol. FACOAL170(ISO) (EC 6.2.1.3), encoded by WP_118764956.1.
- H2O + H+ + L-2-Lysophosphatidylethanolamine → Glycerophosphoethanolamine + ocdca in the cytosol. Lysophospholipase L1 (2-acylglycerophosphoethanolamine, n-C18:0) (periplasm) (EC 3.1.1.5), encoded by WP_118764782.1.
- fa3 + ATP + CoA → fa3coa + PPi + AMP in the cytosol. FACOAL150(ISO) (EC 6.2.1.3), encoded by WP_118764956.1.
- Dihydrolipoamide + NAD ⇌ Lipoamide + NADH + H+ in the cytosol. Dihydrolipoamide:NAD+ oxidoreductase (EC 1.8.1.4), encoded by WP_006525661.1.
- 2-tetradec-7-enoyl-sn-glycerol 3-phosphate + H2O → 2 H+ + Glycerol-3-phosphate + tetradecenoate in the cytosol. Lysophospholipase L2 (2-acylglycerophosphotidate, n-C14:1) (EC 3.1.1.5), encoded by WP_118764782.1.
- three disacharide linked murein units (tetrapeptide crosslinked tetrapeptide (A2pm->D-ala) & tetrapeptide corsslinked tetrapeptide (A2pm->D-ala)) (middle of chain) + H2O ⇌ three disacharide linked murein units (tetrapeptide crosslinked tetrapeptide (A2pm->D-ala), one uncrosslinked tetrapaptide) (middle of chain) in the cytosol. murein D,D-endopeptidase (murein4px4px4p) (periplasm), encoded by WP_118764397.1 or WP_006524875.1 or WP_181978139.1 or RGT18_RS13005 [WP_028077485.1] or WP_118765144.1.
- 1,2-Diacyl-sn-glycerol didodecanoyl + ATP → ADP + 1,2-didodecanoyl-sn-glycerol 3-phosphate in the cytosol. diacylglycerol kinase (n-C12:0) (EC 2.7.1.107), encoded by WP_118764772.1.
- 1,2-didodecanoyl-sn-glycerol 3-phosphate + CTP → CDP-1,2-didodecanoylglycerol + PPi + H+ in the cytosol. CDP-diacylglycerol synthetase (n-C12:0) (EC 2.7.7.41), encoded by WP_181978163.1.
- cellobiose 6-phoshate + H2O → D-Glucose + D-glucose-6-phosphate in the cytosol. 6-phospho-beta-D-glucosyl-(1->4)-D-glucose 6-phosphoglucohydrolase (EC 3.2.1.86), encoded by WP_118764072.1 or WP_118765050.1.
- AMP + Triphosphate ⇌ ADP + PPi in the cytosol. adenylate kinase (Inorganic triphosphate), encoded by WP_118764228.1.
- Phosphate + Maltohexaose ⇌ Glucose-1-phosphate + Maltopentaose in the cytosol. Maltodextrin phosphorylase (maltohexaose), encoded by WP_118764399.1.
- Maltopentaose + Phosphate ⇌ Glucose-1-phosphate + Maltotetraose in the cytosol. Maltodextrin phosphorylase (maltopentaose), encoded by WP_118764399.1.
- Phosphate + Glycogen ⇌ Glucose-1-phosphate + glycogen(n-1) in the cytosol. 1,4-alpha-glucan-branching enzyme, encoded by WP_118764399.1.
- glycogen(n-1) + ADPglucose ⇌ Glycogen + ADP in the cytosol. glycogen synthase (ADPGlc) (EC 2.4.1.21), encoded by glgA [WP_028078574.1].
- Cystathionine + H2O → NH3 + Pyruvate + Homocysteine in the cytosol. Cystathionine L-homocysteine-lyase (deaminating) (EC 4.4.1.8), encoded by WP_118765259.1.
- 1,2-Diisotetradecanoyl-sn-glycerol + ATP ⇌ ADP + 1,2-diisotetradecanoyl-sn-glycerol 3-phosphate in the cytosol. isotetradecanoyl-Diacylglycerol kinase (EC 2.7.1.107), encoded by WP_118764772.1.
- 1,2-diisotetradecanoyl-sn-glycerol 3-phosphate + CTP → CDP-1,2-diisotetradecanoylglycerol + PPi + H+ in the cytosol. isotetradecanoyl-phosphatidate cytidylyltransferase (EC 2.7.7.41), encoded by WP_181978163.1.
- 1,2-Diacyl-sn-glycerol ditetradecanoyl + ATP → ADP + 1,2-ditetradecanoyl-sn-glycerol 3-phosphate in the cytosol. diacylglycerol kinase (n-C14:0) (EC 2.7.1.107), encoded by WP_118764772.1.
- 1,2-ditetradecanoyl-sn-glycerol 3-phosphate + CTP → PPi + H+ + CDP-1,2-ditetradecanoylglycerol in the cytosol. CDP-diacylglycerol synthetase (n-C14:0) (EC 2.7.7.41), encoded by WP_181978163.1.
- 1,2-Diacyl-sn-glycerol dihexadec-9-enoyl + ATP → ADP + 1,2-dihexadec-9-enoyl-sn-glycerol 3-phosphate in the cytosol. diacylglycerol kinase (n-C16:1) (EC 2.7.1.107), encoded by WP_118764772.1.
- 1,2-dihexadec-9-enoyl-sn-glycerol 3-phosphate + CTP → CDP-1,2-dihexadec-9-enoylglycerol + PPi + H+ in the cytosol. CDP-diacylglycerol synthetase (n-C16:1) (EC 2.7.7.41), encoded by WP_181978163.1.
- 5-Hydroxyisourate + H2O → CO2 + H+ + (R)-Allantoin in the cytosol. rxn04132, no gene assigned.
- H2O + 5-Hydroxyisourate → Allantoin + CO2 + H+ in the cytosol. rxn04133, no gene assigned.
- NH3 + Glyoxalate → Iminoglycine + H2O in the cytosol. RXN-13329, no gene assigned.
- Succinylbenzoyl-CoA → CoA + 1-4-Dihydroxy-2-naphthoate in the cytosol. O-Succinylbenzoyl-CoA 1,4-dihydroxy-2-naphthoate-lyase (EC 4.1.3.36), no gene assigned.
- 30 UDP-N-acetyl-D-galactosamine + H2O + 30 UDP-glucose → 30 UDP + 30 H+ + 30 UMP + tcam in the cytosol. TECA4S, no gene assigned.
- H2O + Fructoselysine 6-phosphate → L-Lysine + H+ + D-glucose-6-phosphate in the cytosol. rxn11511 (EC 3.5.-.-), no gene assigned.
- 2 H2O + NH3 + 3 Ubiquinone-8 → 2 H+ + Nitrite + 3 Ubiquinol-8 in the cytosol. nitrite Reductase (Ubiquinole-8, periplasm), no gene assigned.
- Dethiobiotin + H2O + ATP + 2 NAD + H2S → 2 NADH + PPi + AMP + 3 H+ + BIOT in the cytosol. Biotin synthase, no gene assigned.
- UDP-glucose + 1,2-Diacyl-sn-glycerol dioctadecanoyl → Monoglucosyl-1,2 distearoylglycerol + UDP in the cytosol. stearoyl-UDP-glucosyltransferase (monoglucosyl), no gene assigned.
- UDP-glucose + Monoglucosyl-1,2 distearoylglycerol → UDP + Diglucosyl-1,2 distearoylglycerol in the cytosol. stearoyl-UDP-glucosyltransferase (diglucosyl), no gene assigned.
- Diglucosyl-1,2 distearoylglycerol + 24 CDPglycerol → 24 CMP + 24 H+ + Stearoyllipoteichoic acid (n=24), linked, unsubstituted in the cytosol. stearoyl-lipoteichoic acid synthesis (n=24), linked, unsubstituted (EC 2.7.8.12), no gene assigned.
- 24 UDP-N-acetylglucosamine + Stearoyllipoteichoic acid (n=24), linked, unsubstituted → 24 UDP + Stearoyllipoteichoic acid (n=24), linked, N-acetyl-D-glucosamine in the cytosol. stearoyl-lipoteichoic acid synthesis (n=24), linked, N-acetylglucosamine substituted (EC 2.7.8.-), no gene assigned.
- 24 UDP-glucose + Stearoyllipoteichoic acid (n=24), linked, unsubstituted → 24 UDP + Stearoyllipoteichoic acid (n=24), linked, glucose substituted in the cytosol. stearoyl-lipoteichoic acid synthesis (n=24), linked, glucose substituted (EC 2.4.1.52), no gene assigned.
- H2O + Adenosine 3-5-bisphosphate → Phosphate + AMP in the cytosol. Adenosine 3',5'-bisphosphate 3'-phosphohydrolase (EC 3.1.3.7), no gene assigned.
- 45 CDPglycerol + N-Acetyl-beta-D-mannosaminyl-1,4-N-acetyl-D- glucosaminyldiphosphoundecaprenol → 45 CMP + 45 H+ + Prenol-45n teichoic acid in the cytosol. CDP-glycerol:poly(glycerophosphate) glycerophosphotransferase (EC 2.7.8.12), no gene assigned.
- Prenol-45n teichoic acid + 45 UDP-glucose → 45 UDP + Prenol-45n teichoic acid-glucose substituted in the cytosol. Poly(glycerol-phosphate) alpha-glucosyltransferase (EC 2.4.1.52), no gene assigned.
- Phosphate + Trehalose 6-phosphate → 6-O-phosphonato-alpha-D-glucopyranose + beta-D-Glucose 1-phosphate in the cytosol. trehalose 6-phosphate:phosphate b-D-glucosyltransferase (EC 2.4.1.216), no gene assigned.
- NADP + 6-O-phosphonato-alpha-D-glucopyranose → NADPH + H+ + 6-phospho-D-glucono-1-5-lactone in the cytosol. D-glucose-6-phosphate:NADP+ 1-oxidoreductase (EC 1.1.1.49), no gene assigned.
- Chlorophyll b + NADP → 7(1)-Hydroxychlorophyll a + NADPH + O2 in the cytosol. RXN-7678, no gene assigned.